Pyrimidine synthesis in Ruminococcus bicirculans ERR2221172
Subsystem of AGORA2 Ruminococcus bicirculans ERR2221172, a genome-scale metabolic model of Ruminococcus bicirculans ERR2221172, version 2.01. It holds 13 reactions and 17 genes.

1. Carbamoyl-Phosphate Synthase (Glutamine-Hydrolysing) (CBPS), EC 6.3.5.5
   2 ATP + L-glutamine + Water + Bicarbonate => 2 ADP + Carbamoyl phosphate + L-glutamate + 2 proton + hydrogenphosphate  (cytosol)
   Genes: ERR2221172.contigs.RAST.CDS.2160 and ERR2221172.contigs.RAST.CDS.2159

2. aspartate carbamoyltransferase (ASPCT), EC 2.1.3.2
   L-aspartate + Carbamoyl phosphate => N-Carbamoyl-L-aspartate + proton + hydrogenphosphate  (cytosol)
   Genes: ERR2221172.contigs.RAST.CDS.1088

3. Dihydroorotase (DHORTS), EC 3.5.2.3
   (S)-dihydroorotate + Water <=> N-Carbamoyl-L-aspartate + proton  (cytosol)
   Genes: ERR2221172.contigs.RAST.CDS.2645

4. CTP Synthase (Glutamine) (CTPS2), EC 6.3.4.2
   ATP + L-glutamine + Water + UTP => ADP + CTP + L-glutamate + 2 proton + hydrogenphosphate  (cytosol)
   Genes: ERR2221172.contigs.RAST.CDS.1099

5. dihydoorotic acid dehydrogenase (quinone8) (DHORD2), EC 1.3.5.2
   (S)-dihydroorotate + Ubiquinone-8 => Orotate + Ubiquinol-8  (cytosol)
   Genes: ERR2221172.contigs.RAST.CDS.2649 and ERR2221172.contigs.RAST.CDS.2648

6. Orotidine-5-phosphate pyrophosphate phosphoribosyltransferase (OROTPT), EC 2.4.2.10
   Orotate + 5-Phospho-alpha-D-ribose 1-diphosphate => Orotidine 5-phosphate + Diphosphate  (cytosol)
   Genes: ERR2221172.contigs.RAST.CDS.2031

7. Orotidine-5-Phosphate Decarboxylase (OMPDC), EC 4.1.1.23
   proton + Orotidine 5-phosphate => Carbon dioxide + UMP  (cytosol)
   Genes: ERR2221172.contigs.RAST.CDS.2646

8. dihydroorotic acid (menaquinone-8) (DHORD5), EC 1.3.5.2
   (S)-dihydroorotate + Menaquinone 8 => Menaquinol 8 + Orotate  (cytosol)
   Genes: ERR2221172.contigs.RAST.CDS.2648 and ERR2221172.contigs.RAST.CDS.2649

9. thymidine kinase GTPThymidine (TMDK2), EC 2.7.1.21
   GTP + Thymidine => dTMP + GDP + proton  (cytosol)

10. Uridine Kinase (ATP:Uridine) (URIK1), EC 2.7.1.213, 2.7.1.48
   ATP + Uridine => ADP + proton + UMP  (cytosol)
   Genes: ERR2221172.contigs.RAST.CDS.484

11. uridine kinase (GTP:Uridine) (URIK2), EC 2.7.1.48
   GTP + Uridine => GDP + proton + UMP  (cytosol)
   Genes: ERR2221172.contigs.RAST.CDS.484

12. uridine kinase (ITP:Uridine) (URIK3), EC 2.7.1.48
   ITP(3-) + Uridine => proton + IDP(3-) + UMP  (cytosol)
   Genes: ERR2221172.contigs.RAST.CDS.484

13. yUMP synthetase (YUMPS), EC 4.2.1.70
   alpha-D-Ribose 5-phosphate + uracil <=> Water + Pseudouridine 5-phosphate  (cytosol)
   Genes: (ERR2221172.contigs.RAST.CDS.1257 and ERR2221172.contigs.RAST.CDS.2198) or unknown genes and ERR2221172.contigs.RAST.CDS.697 and ERR2221172.contigs.RAST.CDS.1417 and (ERR2221172.contigs.RAST.CDS.2107 or ERR2221172.contigs.RAST.CDS.981) and ERR2221172.contigs.RAST.CDS.1511)